One subsystem of 556499.3 (emmamglass/ProbioticsAndWomensHealth), a genome-scale metabolic model of Propionibacterium acidifaciens: 3 reactions and 6 genes.
The model file names no subsystems; reactions are grouped by the subsystem or pathway that their identifiers have in BiGG, VMH, KEGG or MetaCyc, so a group may be only a fragment of its pathway.
Gene identifiers with a prefix, such as pacd:EGX94_07260, appear to be sequence matches in KEGG and can belong to other species.

1. ALAR, EC 5.1.1.1
   L-Alanine <=> D-Alanine  (cytosol)
   Genes: pacd:EGX94_07260 or rrs:RoseRS_2559

2. D-Alanine:poly(ribitol phosphate) ligase (AMP-forming), EC 6.1.1.13
   (Ribitol phosphate)n + ATP + D-Alanine <=> O-D-Alanyl-poly(ribitol phosphate) + PPi + AMP + H+  (cytosol)
   Genes: luo:HHL09_16590 or lct:BI355_0300 or metx:A3862_01335

3. ALAALAr, EC 6.3.2.4
   ATP + 2 D-Alanine => ADP + Phosphate + H+ + Ala-Ala  (cytosol)
   Genes: pacd:EGX94_10940

Genes: pacd:EGX94_07260, rrs:RoseRS_2559, luo:HHL09_16590, lct:BI355_0300, metx:A3862_01335, pacd:EGX94_10940

Subsystem: D-Alanine metabolism